A KEGG organism pathway
Organism: Campylobacter coli 76339 (Prokaryotes > Bacteria > Campylobacterota > Campylobacter)
Projected from a reference pathway through KEGG orthologs, so not all of it need apply to this organism.

[Reactions]
- Phosphatidylcholine => (9Z,12Z,15Z)-Octadecatrienoic acid. Phosphatidylcholine + H2O <=> 1-Acyl-sn-glycero-3-phosphocholine + (9Z,12Z,15Z)-Octadecatrienoic acid (R07859, EC 3.1.1.4). Catalysed by phospholipase A1/A2: Phospholipase A1 precursor (BN865_07870c).
- Phosphatidylcholine => (9Z,12Z,15Z)-Octadecatrienoic acid. Phosphatidylcholine + H2O <=> 2-Acyl-sn-glycero-3-phosphocholine + (9Z,12Z,15Z)-Octadecatrienoic acid (R07860, EC 3.1.1.32). Catalysed by phospholipase A1/A2: Phospholipase A1 precursor.

The pathway described above: alpha-Linolenic acid metabolism - Campylobacter coli 76339
KEGG pathway ccol00592
Class: Metabolism > Lipid metabolism
